Cardiolipin Biosynthesis CL(i-12:0/a-17:0/i-19:0/a-15:0) (SMP0050326, PW051234)

Organism: Homo sapiens
Category: Disease

Description
Cardiolipin (CL) is an important component of the inner mitochondrial membrane where it constitutes about 20% of the total lipid composition. It is essential for the optimal function of numerous enzymes that are involved in mitochondrial energy metabolism. (Wikipedia) Cardiolipin biosynthesis occurs mainly in the mitochondria, but there also exists an alternative synthesis route for CDP-diacylglycerol that takes place in the endoplasmic reticulum. This second route may supplement this pathway. All membrane-localized enzymes are coloured dark green in the image. First, dihydroxyacetone phosphate (or glycerone phosphate) from glycolysis is used by the cytosolic enzyme glycerol-3-phosphate dehydrogenase [NAD(+)] to synthesize sn-glycerol 3-phosphate. Second, the mitochondrial outer membrane enzyme glycerol-3-phosphate acyltransferase esterifies an acyl-group to the sn-1 position of sn-glycerol 3-phosphate to form 1-acyl-sn-glycerol 3-phosphate (lysophosphatidic acid or LPA). Third, the enzyme 1-acyl-sn-glycerol-3-phosphate acyltransferase converts LPA into phosphatidic acid (PA or 1,2-diacyl-sn-glycerol 3-phosphate) by esterifying an acyl-group to the sn-2 position of the glycerol backbone. PA is then transferred to the inner mitochondrial membrane to continue cardiolipin synthesis. Fourth, magnesium-dependent phosphatidate cytidylyltransferase catalyzes the conversion of PA into CDP-diacylglycerol. Fifth, CDP-diacylglycerol--glycerol-3-phosphate 3-phosphatidyltransferase synthesizes phosphatidylglycerophosphate (PGP). Sixth, phosphatidylglycerophosphatase and protein-tyrosine phosphatase dephosphorylates PGP to form phosphatidylglycerol (PG). Last, cardiolipin synthase catalyzes the synthesis of cardiolipin by transferring a phosphatidyl group from a second CDP-diacylglycerol to PG. It requires a divalent metal cation cofactor. Newly synthesized cardiolipins undergo remodeling, a process carried out by the enzyme tafazzin. A mutated tafazzin gene disrupts this post-synthetic remodeling and causes Barth syndrome (BTHS), an X-linked human disease (PMID: 16973164). BTHS patients seem to lack acyl specificity and consequently, many potential cardiolipin species can exist (PMID: 16226238).

Proteins
Phosphatidate cytidylyltransferase 2 (CDS2, O95674); Cardiolipin synthase (CRLS1, Q9UJA2); CDP-diacylglycerol--glycerol-3-phosphate 3-phosphatidyltransferase, mitochondrial (PGS1, Q32NB8); Glycerol-3-phosphate acyltransferase 1, mitochondrial (GPAM, Q9HCL2); Glycerol-3-phosphate dehydrogenase [NAD(+)], cytoplasmic (GPD1, P21695); Phosphatidylglycerophosphatase and protein-tyrosine phosphatase 1 (PTPMT1, Q8WUK0); 1-acyl-sn-glycerol-3-phosphate acyltransferase epsilon (AGPAT5, Q9NUQ2)

Metabolites
Anteisoheptadecanoyl-CoA; CDP-DG(i-12:0/a-17:0); CDP-DG(i-19:0/a-15:0); CL(i-12:0/a-17:0/i-19:0/a-15:0); Coenzyme A; Cytidine monophosphate; Cytidine triphosphate; Dihydroxyacetone phosphate; Glycerol 3-phosphate; Hydrogen Ion; Isododecanoyl-CoA; LPA(i-12:0/0:0); NAD; NADH; PA(i-12:0/a-17:0); PG(i-12:0/a-17:0); PGP(i-12:0/a-17:0); Phosphate; Pyrophosphate; Water

Reactions
1. NADH + Dihydroxyacetone phosphate + Hydrogen Ion => NAD + Glycerol 3-phosphate; catalyst: Glycerol-3-phosphate dehydrogenase [NAD(+)], cytoplasmic (GPD1)
2. Isododecanoyl-CoA + Glycerol 3-phosphate => Coenzyme A + LPA(i-12:0/0:0); catalyst: Glycerol-3-phosphate acyltransferase 1, mitochondrial (GPAM)
3. LPA(i-12:0/0:0) + Anteisoheptadecanoyl-CoA => Coenzyme A + PA(i-12:0/a-17:0); catalyst: 1-acyl-sn-glycerol-3-phosphate acyltransferase epsilon (AGPAT5)
4. Cytidine triphosphate + PA(i-12:0/a-17:0) => CDP-DG(i-12:0/a-17:0) + Pyrophosphate; catalyst: Phosphatidate cytidylyltransferase 2 (CDS2); EC 2.7.7.41
5. CDP-DG(i-12:0/a-17:0) + Glycerol 3-phosphate => Cytidine monophosphate + PGP(i-12:0/a-17:0); catalyst: CDP-diacylglycerol--glycerol-3-phosphate 3-phosphatidyltransferase, mitochondrial (PGS1); EC 2.7.8.5
6. Water + PGP(i-12:0/a-17:0) => Phosphate + PG(i-12:0/a-17:0); catalyst: Phosphatidylglycerophosphatase and protein-tyrosine phosphatase 1 (PTPMT1)
7. CDP-DG(i-19:0/a-15:0) + PG(i-12:0/a-17:0) => Cytidine monophosphate + CL(i-12:0/a-17:0/i-19:0/a-15:0); catalyst: Cardiolipin synthase (CRLS1)

Linked pathways
Glycolysis via Dihydroxyacetone phosphate

References
PMID 16678169, PMID 21173190, PMID 22409430, PMID 18238778, PMID 16460752, PMID 24549054, PMID 7772607, PMID 14702039, PMID 17974005